alpha-Linolenic acid metabolism in Paracoccus denitrificans
Subsystem of Paracoccus_MinimalMedia_sMMO (Riemer1818/cattlelyst_models_2021), a genome-scale metabolic model of Paracoccus denitrificans. It holds 3 reactions and 6 genes.
The model file names no subsystems; reactions are grouped by the subsystem or pathway that their identifiers have in BiGG, VMH, KEGG or MetaCyc, so a group may be only a fragment of its pathway.

1. rxn07680, EC 1.1.1.211, 1.1.1.35
   NAD + 3-Hydroxy-OPC8-CoA <-> NADH + H+ + 3-Oxo-OPC8-CoA  (cytosol_0)
   Genes: fig|266.10.peg.1267 or fig|266.10.peg.4599 or fig|266.10.peg.661 or fig|266.10.peg.3712 or fig|266.10.peg.2924 or fig|266.10.peg.3751

2. rxn07688, EC 1.1.1.211, 1.1.1.35
   NAD + 3-Hydroxy-OPC4-CoA <-> NADH + H+ + 3-Oxo-OPC4-CoA  (cytosol_0)
   Genes: fig|266.10.peg.3712 or fig|266.10.peg.661 or fig|266.10.peg.2924 or fig|266.10.peg.3751 or fig|266.10.peg.4599 or fig|266.10.peg.1267

3. rxn07684, EC 1.1.1.211, 1.1.1.35
   NAD + 3-Hydroxy-OPC6-CoA <-> NADH + H+ + 3-Oxo-OPC6-CoA  (cytosol_0)
   Genes: fig|266.10.peg.4599 or fig|266.10.peg.3712 or fig|266.10.peg.661 or fig|266.10.peg.2924 or fig|266.10.peg.3751 or fig|266.10.peg.1267

Genes: fig|266.10.peg.1267, fig|266.10.peg.4599, fig|266.10.peg.661, fig|266.10.peg.3712, fig|266.10.peg.2924, fig|266.10.peg.3751